One subsystem of Lactobacillus curvatus strain FLEC03 (Tjmoutinho/Lactobacillus), a genome-scale metabolic model of Latilactobacillus curvatus: 16 reactions and 4 genes.
The model file names no subsystems; reactions are grouped by the subsystem or pathway that their identifiers have in BiGG, VMH, KEGG or MetaCyc, so a group may be only a fragment of its pathway.

reaction | equation | compartment | EC | gene rule | PMID
Coproporphyrinogen:oxygen oxidoreductase(decarboxylating) | O2 + 2 H+ + CoproporphyrinogenIII <-> 2 H2O + 2 CO2 + ProtoporphyrinogenIX | cytosol | 1.3.3.3 | 28038__SBML_DOT*SBML_DOT__peg_._1199 | -
cobyrinate:L-glutamine amido-ligase (ADP-forming) | 2 H2O + 2 ATP + 2 L-Glutamine + Cobyrinate <-> 2 ADP + 2 Phosphate + 2 L-Glutamate + 2 H+ + Cob(II)yrinate diamide | cytosol | 6.3.5.11 | 28038__SBML_DOT*SBML_DOT__peg_._293 | -
L-Glutamate:tRNA(Glu) ligase (AMP-forming) | ATP + L-Glutamate + tRNA-Glu -> PPi + AMP + H+ + L-Glutamyl-tRNA-Glu | cytosol | 6.1.1.17, 6.1.1.24 | 28038__SBML_DOT*SBML_DOT__peg_._297 | -
Fe(II):oxygen oxidoreductase | 2 H2O + 4 fe3 -> O2 + 4 H+ + 4 Fe2+ | cytosol | 1.16.3.1 | - | -
protoheme ferro-lyase (protoporphyrin-forming) | Protoporphyrin + Fe2+ <-> Heme + 2 H+ | cytosol | 4.99.1.1 | 28038__SBML_DOT*SBML_DOT__peg_._426 | -
S-Adenosyl-L-methionine:uroporphyrin-III C-methyltransferase | Sirohydrochlorin + Fe2+ -> 2 H+ + Siroheme | cytosol | 4.99.1.4 | - | -
Nicotinate-nucleotide:dimethylbenzimidazole phospho-D-ribosyltransferase | Nicotinate ribonucleotide + Dimethylbenzimidazole -> H+ + Niacin + alpha-Ribazole 5'-phosphate | cytosol | 2.4.2.21 | - | -
alpha-ribazole 5-phosphate phosphatase | H2O + alpha-Ribazole 5'-phosphate -> Phosphate + alpha-Ribazole | cytosol | 3.1.3.73 | - | -
Adenosylcobalamin 5'-phosphate synthase | alpha-Ribazole + Adenosylcobinamide-GDP -> H+ + GMP + Calomide | cytosol | 2.7.8.26 | - | -
Uroporphyrinogen-III carboxy-lyase | 4 CO2 + CoproporphyrinogenIII -> 4 H+ + UroporphyrinogenIII | cytosol | 4.1.1.37 | - | -
S-Adenosyl-L-methionine:uroporphyrin-III C-methyltransferase | 2 S-Adenosyl-L-methionine + UroporphyrinogenIII -> 2 S-Adenosyl-homocysteine + H+ + Precorrin 2 | cytosol | 2.1.1.107 | - | -
S-Adenosyl-L-methionine:uroporphyrin-III C-methyltransferase | NAD + Precorrin 2 -> NADH + 2 H+ + Sirohydrochlorin | cytosol | 1.3.1.76 | - | -
ATP:cobinamide Cobeta-adenosyltransferase | ATP + H+ + Cobinamide -> Triphosphate + Adenosyl cobinamide | cytosol | 2.5.1.17 | - | -
Adenosyl cobinamide kinase | ATP + Adenosyl cobinamide -> ADP + H+ + Adenosyl cobinamide phosphate | cytosol | 2.7.1.156 | - | -
Adenosyl cobinamide phosphate guanyltransferase | GTP + Adenosyl cobinamide phosphate -> PPi + H+ + Adenosylcobinamide-GDP | cytosol | 2.7.7.62 | - | -
Protoporphyrinogen-IX:oxygen oxidoreductase | 6 H2O + 2 Protoporphyrin -> 3 O2 + 2 ProtoporphyrinogenIX | cytosol | 1.3.3.4 | - | -

Genes: 28038__SBML_DOT*SBML_DOT__peg_._297, 28038__SBML_DOT*SBML_DOT__peg_._1199, 28038__SBML_DOT*SBML_DOT__peg_._293, 28038__SBML_DOT*SBML_DOT__peg_._426

Subsystem: Porphyrin and chlorophyll metabolism